Metabolic pathways - Staphylococcus muscae (part 1 of 6)
KEGG pathway smus01100
Organism: Staphylococcus muscae (Prokaryotes > Bacteria > Bacilli > Staphylococcus)
Projected from a reference pathway through KEGG orthologs, so not all of it need apply to this organism.
Only part of this genome's gene assignments is listed here.
Class: Pathway map

Fatty acid biosynthesis, elongation (module M00083, complete in this genome):
1) Acetyl-[acyl-carrier protein] + Malonyl-[acyl-carrier protein] <=> Acetoacetyl-[acp]. Acetyl-[acyl-carrier protein] + Malonyl-[acyl-carrier protein] <=> Acetoacetyl-[acp] + CO2 + Acyl-carrier protein (R04355, EC 2.3.1.179). Catalysed by 3-oxoacyl-[acyl-carrier-protein] synthase II: fabF (C7J88_10165).
2) Acetoacetyl-[acp] <=> (3R)-3-Hydroxybutanoyl-[acyl-carrier protein]. (3R)-3-Hydroxybutanoyl-[acyl-carrier protein] + NADP+ <=> Acetoacetyl-[acp] + NADPH + H+ (R04533, EC 1.1.1.100). Catalysed by 3-oxoacyl-[acyl-carrier protein] reductase: C7J88_00990, C7J88_01275.
3) (3R)-3-Hydroxybutanoyl-[acyl-carrier protein] <=> But-2-enoyl-[acyl-carrier protein]. (3R)-3-Hydroxybutanoyl-[acyl-carrier protein] <=> But-2-enoyl-[acyl-carrier protein] + H2O (R04428, EC 4.2.1.59). Catalysed by 3-hydroxyacyl-[acyl-carrier-protein] dehydratase: fabZ (C7J88_04750).
4) But-2-enoyl-[acyl-carrier protein] <=> Butyryl-[acp]. Butyryl-[acp] + NAD+ <=> But-2-enoyl-[acyl-carrier protein] + NADH + H+ (R04429, EC 1.3.1.9). Catalysed by enoyl-[acyl-carrier protein] reductase I: fabI (C7J88_10275); enoyl-[acyl-carrier protein] reductase II: C7J88_05280. Alternatively: Butyryl-[acp] + NADP+ <=> But-2-enoyl-[acyl-carrier protein] + NADPH + H+ (R04430, EC 1.3.1.10). Catalysed by enoyl-[acyl-carrier protein] reductase I: fabI.
5) Butyryl-[acp] + Malonyl-[acyl-carrier protein] <=> 3-Oxohexanoyl-[acp]. Butyryl-[acp] + Malonyl-[acyl-carrier protein] <=> 3-Oxohexanoyl-[acp] + CO2 + Acyl-carrier protein (R04952, EC 2.3.1.179). Catalysed by 3-oxoacyl-[acyl-carrier-protein] synthase II: fabF.
6) 3-Oxohexanoyl-[acp] <=> (3R)-3-Hydroxyhexanoyl-[acyl-carrier protein]. (3R)-3-Hydroxyhexanoyl-[acyl-carrier protein] + NADP+ <=> 3-Oxohexanoyl-[acp] + NADPH + H+ (R04953, EC 1.1.1.100). Catalysed by 3-oxoacyl-[acyl-carrier protein] reductase: C7J88_00990, C7J88_01275.
7) (3R)-3-Hydroxyhexanoyl-[acyl-carrier protein] <=> trans-Hex-2-enoyl-[acp]. (3R)-3-Hydroxyhexanoyl-[acyl-carrier protein] <=> trans-Hex-2-enoyl-[acp] + H2O (R04954, EC 4.2.1.59). Catalysed by 3-hydroxyacyl-[acyl-carrier-protein] dehydratase: fabZ.
8) trans-Hex-2-enoyl-[acp] <=> Hexanoyl-[acp]. Hexanoyl-[acp] + NAD+ <=> trans-Hex-2-enoyl-[acp] + NADH + H+ (R04955, EC 1.3.1.9). Catalysed by enoyl-[acyl-carrier protein] reductase I: fabI; enoyl-[acyl-carrier protein] reductase II: C7J88_05280. Alternatively: Hexanoyl-[acp] + NADP+ <=> trans-Hex-2-enoyl-[acp] + NADPH + H+ (R04956, EC 1.3.1.10). Catalysed by enoyl-[acyl-carrier protein] reductase I: fabI.
9) Hexanoyl-[acp] + Malonyl-[acyl-carrier protein] <=> 3-Oxooctanoyl-[acp]. Hexanoyl-[acp] + Malonyl-[acyl-carrier protein] <=> 3-Oxooctanoyl-[acp] + CO2 + Acyl-carrier protein (R04957, EC 2.3.1.179). Catalysed by 3-oxoacyl-[acyl-carrier-protein] synthase II: fabF.
10) 3-Oxooctanoyl-[acp] <=> (3R)-3-Hydroxyoctanoyl-[acyl-carrier protein]. (3R)-3-Hydroxyoctanoyl-[acyl-carrier protein] + NADP+ <=> 3-Oxooctanoyl-[acp] + NADPH + H+ (R04536, EC 1.1.1.100). Catalysed by 3-oxoacyl-[acyl-carrier protein] reductase: C7J88_00990, C7J88_01275.
11) (3R)-3-Hydroxyoctanoyl-[acyl-carrier protein] <=> trans-Oct-2-enoyl-[acp]. (3R)-3-Hydroxyoctanoyl-[acyl-carrier protein] <=> trans-Oct-2-enoyl-[acp] + H2O (R04537, EC 4.2.1.59). Catalysed by 3-hydroxyacyl-[acyl-carrier-protein] dehydratase: fabZ.
12) trans-Oct-2-enoyl-[acp] <=> Octanoyl-[acp]. Octanoyl-[acp] + NAD+ <=> trans-Oct-2-enoyl-[acp] + NADH + H+ (R04958, EC 1.3.1.9). Catalysed by enoyl-[acyl-carrier protein] reductase I: fabI; enoyl-[acyl-carrier protein] reductase II: C7J88_05280. Alternatively: Octanoyl-[acp] + NADP+ <=> trans-Oct-2-enoyl-[acp] + NADPH + H+ (R04959, EC 1.3.1.10). Catalysed by enoyl-[acyl-carrier protein] reductase I: fabI.
13) Octanoyl-[acp] + Malonyl-[acyl-carrier protein] <=> 3-Oxodecanoyl-[acp]. Octanoyl-[acp] + Malonyl-[acyl-carrier protein] <=> 3-Oxodecanoyl-[acp] + CO2 + Acyl-carrier protein (R04960, EC 2.3.1.179). Catalysed by 3-oxoacyl-[acyl-carrier-protein] synthase II: fabF.
14) 3-Oxodecanoyl-[acp] <=> (3R)-3-Hydroxydecanoyl-[acyl-carrier protein]. (3R)-3-Hydroxydecanoyl-[acyl-carrier protein] + NADP+ <=> 3-Oxodecanoyl-[acp] + NADPH (R04534, EC 1.1.1.100). Catalysed by 3-oxoacyl-[acyl-carrier protein] reductase: C7J88_00990, C7J88_01275.
15) (3R)-3-Hydroxydecanoyl-[acyl-carrier protein] <=> trans-Dec-2-enoyl-[acp]. (3R)-3-Hydroxydecanoyl-[acyl-carrier protein] <=> trans-Dec-2-enoyl-[acp] + H2O (R04535, EC 4.2.1.59). Catalysed by 3-hydroxyacyl-[acyl-carrier-protein] dehydratase: fabZ.
16) trans-Dec-2-enoyl-[acp] <=> Decanoyl-[acp]. Decanoyl-[acp] + NAD+ <=> trans-Dec-2-enoyl-[acp] + NADH + H+ (R04961, EC 1.3.1.9). Catalysed by enoyl-[acyl-carrier protein] reductase I: fabI; enoyl-[acyl-carrier protein] reductase II: C7J88_05280. Alternatively: Decanoyl-[acp] + NADP+ <=> trans-Dec-2-enoyl-[acp] + NADPH + H+ (R04962, EC 1.3.1.10). Catalysed by enoyl-[acyl-carrier protein] reductase I: fabI.
17) Decanoyl-[acp] + Malonyl-[acyl-carrier protein] <=> 3-Oxododecanoyl-[acp]. Decanoyl-[acp] + Malonyl-[acyl-carrier protein] <=> 3-Oxododecanoyl-[acp] + CO2 + Acyl-carrier protein (R04963, EC 2.3.1.179). Catalysed by 3-oxoacyl-[acyl-carrier-protein] synthase II: fabF.
18) 3-Oxododecanoyl-[acp] <=> (3R)-3-Hydroxydodecanoyl-[acyl-carrier protein]. (3R)-3-Hydroxydodecanoyl-[acyl-carrier protein] + NADP+ <=> 3-Oxododecanoyl-[acp] + NADPH + H+ (R04964, EC 1.1.1.100). Catalysed by 3-oxoacyl-[acyl-carrier protein] reductase: C7J88_00990, C7J88_01275.
19) (3R)-3-Hydroxydodecanoyl-[acyl-carrier protein] <=> trans-Dodec-2-enoyl-[acp]. (3R)-3-Hydroxydodecanoyl-[acyl-carrier protein] <=> trans-Dodec-2-enoyl-[acp] + H2O (R04965, EC 4.2.1.59). Catalysed by 3-hydroxyacyl-[acyl-carrier-protein] dehydratase: fabZ.
20) trans-Dodec-2-enoyl-[acp] <=> Dodecanoyl-[acyl-carrier protein]. Dodecanoyl-[acyl-carrier protein] + NAD+ <=> trans-Dodec-2-enoyl-[acp] + NADH + H+ (R04724, EC 1.3.1.9). Catalysed by enoyl-[acyl-carrier protein] reductase I: fabI; enoyl-[acyl-carrier protein] reductase II: C7J88_05280. Alternatively: Dodecanoyl-[acyl-carrier protein] + NADP+ <=> trans-Dodec-2-enoyl-[acp] + NADPH + H+ (R04725, EC 1.3.1.10). Catalysed by enoyl-[acyl-carrier protein] reductase I: fabI.
21) Dodecanoyl-[acyl-carrier protein] + Malonyl-[acyl-carrier protein] <=> 3-Oxotetradecanoyl-[acp]. Dodecanoyl-[acyl-carrier protein] + Malonyl-[acyl-carrier protein] <=> 3-Oxotetradecanoyl-[acp] + CO2 + Acyl-carrier protein (R04726, EC 2.3.1.179). Catalysed by 3-oxoacyl-[acyl-carrier-protein] synthase II: fabF.
22) 3-Oxotetradecanoyl-[acp] <=> (3R)-3-Hydroxytetradecanoyl-[acyl-carrier protein]. (3R)-3-Hydroxytetradecanoyl-[acyl-carrier protein] + NADP+ <=> 3-Oxotetradecanoyl-[acp] + NADPH + H+ (R04566, EC 1.1.1.100). Catalysed by 3-oxoacyl-[acyl-carrier protein] reductase: C7J88_00990, C7J88_01275.
23) (3R)-3-Hydroxytetradecanoyl-[acyl-carrier protein] <=> trans-Tetradec-2-enoyl-[acp]. (3R)-3-Hydroxytetradecanoyl-[acyl-carrier protein] <=> trans-Tetradec-2-enoyl-[acp] + H2O (R04568, EC 4.2.1.59). Catalysed by 3-hydroxyacyl-[acyl-carrier-protein] dehydratase: fabZ.
24) trans-Tetradec-2-enoyl-[acp] <=> Tetradecanoyl-[acp]. Tetradecanoyl-[acp] + NAD+ <=> trans-Tetradec-2-enoyl-[acp] + NADH + H+ (R04966, EC 1.3.1.9). Catalysed by enoyl-[acyl-carrier protein] reductase I: fabI; enoyl-[acyl-carrier protein] reductase II: C7J88_05280. Alternatively: Tetradecanoyl-[acp] + NADP+ <=> trans-Tetradec-2-enoyl-[acp] + NADPH + H+ (R04967, EC 1.3.1.10). Catalysed by enoyl-[acyl-carrier protein] reductase I: fabI.
25) Tetradecanoyl-[acp] + Malonyl-[acyl-carrier protein] <=> 3-Oxohexadecanoyl-[acp]. Tetradecanoyl-[acp] + Malonyl-[acyl-carrier protein] <=> 3-Oxohexadecanoyl-[acp] + CO2 + Acyl-carrier protein (R04968, EC 2.3.1.179). Catalysed by 3-oxoacyl-[acyl-carrier-protein] synthase II: fabF.
26) 3-Oxohexadecanoyl-[acp] <=> (3R)-3-Hydroxypalmitoyl-[acyl-carrier protein]. (3R)-3-Hydroxypalmitoyl-[acyl-carrier protein] + NADP+ <=> 3-Oxohexadecanoyl-[acp] + NADPH + H+ (R04543, EC 1.1.1.100). Catalysed by 3-oxoacyl-[acyl-carrier protein] reductase: C7J88_00990, C7J88_01275.
27) (3R)-3-Hydroxypalmitoyl-[acyl-carrier protein] <=> trans-Hexadec-2-enoyl-[acp]. (3R)-3-Hydroxypalmitoyl-[acyl-carrier protein] <=> trans-Hexadec-2-enoyl-[acp] + H2O (R04544, EC 4.2.1.59). Catalysed by 3-hydroxyacyl-[acyl-carrier-protein] dehydratase: fabZ.
28) trans-Hexadec-2-enoyl-[acp] <=> Hexadecanoyl-[acp]. Hexadecanoyl-[acp] + NAD+ <=> trans-Hexadec-2-enoyl-[acp] + NADH + H+ (R04969, EC 1.3.1.9). Catalysed by enoyl-[acyl-carrier protein] reductase I: fabI; enoyl-[acyl-carrier protein] reductase II: C7J88_05280. Alternatively: Hexadecanoyl-[acp] + NADP+ <=> trans-Hexadec-2-enoyl-[acp] + NADPH + H+ (R04970, EC 1.3.1.10). Catalysed by enoyl-[acyl-carrier protein] reductase I: fabI.

Tetrahydrofolate biosynthesis, GTP => THF (module M00126, complete in this genome):
1) GTP <=> Formamidopyrimidine nucleoside triphosphate. GTP + H2O <=> Formamidopyrimidine nucleoside triphosphate (R00428, EC 3.5.4.16). Catalysed by GTP cyclohydrolase IB: C7J88_08310.
2) Formamidopyrimidine nucleoside triphosphate <=> 2,5-Diaminopyrimidine nucleoside triphosphate. Formamidopyrimidine nucleoside triphosphate + H2O <=> 2,5-Diaminopyrimidine nucleoside triphosphate + Formate (R05046, EC 3.5.4.16). Catalysed by GTP cyclohydrolase IB: C7J88_08310.
3) 2,5-Diaminopyrimidine nucleoside triphosphate <=> 2,5-Diamino-6-(5'-triphosphoryl-3',4'-trihydroxy-2'-oxopentyl)-amino-4-oxopyrimidine (R05048, EC 3.5.4.16). Catalysed by GTP cyclohydrolase IB: C7J88_08310.
4) 2,5-Diamino-6-(5'-triphosphoryl-3',4'-trihydroxy-2'-oxopentyl)-amino-4-oxopyrimidine <=> 7,8-Dihydroneopterin 3'-triphosphate. 7,8-Dihydroneopterin 3'-triphosphate + H2O <=> 2,5-Diamino-6-(5'-triphosphoryl-3',4'-trihydroxy-2'-oxopentyl)-amino-4-oxopyrimidine (R04639, EC 3.5.4.16). Catalysed by GTP cyclohydrolase IB: C7J88_08310.
5) 7,8-Dihydroneopterin 3'-triphosphate <=> Dihydroneopterin phosphate. Reaction R04638.
6) Dihydroneopterin phosphate <=> 7,8-Dihydroneopterin. Reaction R04621.
- Alternative to steps 5-6: 7,8-Dihydroneopterin 3'-triphosphate <=> 7,8-Dihydroneopterin. 7,8-Dihydroneopterin 3'-triphosphate + 3 H2O <=> 7,8-Dihydroneopterin + 3 Orthophosphate (R04620, EC 3.1.3.1). Catalysed by alkaline phosphatase: C7J88_06755.
7) 7,8-Dihydroneopterin <=> 6-(Hydroxymethyl)-7,8-dihydropterin. 7,8-Dihydroneopterin <=> Glycolaldehyde + 6-(Hydroxymethyl)-7,8-dihydropterin (R03504, EC 4.1.2.25). Catalysed by 7,8-dihydroneopterin aldolase/epimerase/oxygenase: folB (C7J88_07920).
8) 6-(Hydroxymethyl)-7,8-dihydropterin <=> 6-Hydroxymethyl-7,8-dihydropterin diphosphate. ATP + 6-(Hydroxymethyl)-7,8-dihydropterin <=> AMP + 6-Hydroxymethyl-7,8-dihydropterin diphosphate (R03503, EC 2.7.6.3). Catalysed by 2-amino-4-hydroxy-6-hydroxymethyldihydropteridine diphosphokinase: folK (C7J88_07925).
9) From the product of step 7: 6-(Hydroxymethyl)-7,8-dihydropterin <=> Dihydropteroate. 6-(Hydroxymethyl)-7,8-dihydropterin + 4-Aminobenzoate <=> Dihydropteroate + H2O (R03066, EC 2.5.1.15). Catalysed by dihydropteroate synthase: folP (C7J88_07915).
10) From the product of step 8: 6-Hydroxymethyl-7,8-dihydropterin diphosphate <=> Dihydropteroate. 6-Hydroxymethyl-7,8-dihydropterin diphosphate + 4-Aminobenzoate <=> Diphosphate + Dihydropteroate (R03067, EC 2.5.1.15). Catalysed by dihydropteroate synthase: folP.
11) Dihydropteroate <=> Dihydrofolate. ATP + Dihydropteroate + L-Glutamate <=> ADP + Orthophosphate + Dihydrofolate (R02237, EC 6.3.2.12, 6.3.2.17). Catalysed by dihydrofolate synthase / folylpolyglutamate synthase: C7J88_01685.
12) Dihydrofolate <=> Tetrahydrofolate. Tetrahydrofolate + NAD+ <=> Dihydrofolate + NADH + H+ (R00936, EC 1.5.1.3). Catalysed by dihydrofolate reductase: C7J88_02790. Alternatively: Tetrahydrofolate + NADP+ <=> Dihydrofolate + NADPH + H+ (R00939, EC 1.5.1.3). Catalysed by dihydrofolate reductase: C7J88_02790.

Pentose phosphate pathway (Pentose phosphate cycle) (module M00004, complete in this genome):
1) beta-D-Glucose 6-phosphate <=> D-Glucono-1,5-lactone 6-phosphate. beta-D-Glucose 6-phosphate + NADP+ <=> D-Glucono-1,5-lactone 6-phosphate + NADPH + H+ (R02736, EC 1.1.1.363, 1.1.1.49). Catalysed by glucose-6-phosphate 1-dehydrogenase: C7J88_02465. Alternatively: beta-D-Glucose 6-phosphate + NAD+ <=> D-Glucono-1,5-lactone 6-phosphate + NADH + H+ (R10907, EC 1.1.1.363). Catalysed by glucose-6-phosphate 1-dehydrogenase: C7J88_02465.
2) D-Glucono-1,5-lactone 6-phosphate <=> 6-Phospho-D-gluconate. D-Glucono-1,5-lactone 6-phosphate + H2O <=> 6-Phospho-D-gluconate (R02035, EC 3.1.1.31). Catalysed by 6-phosphogluconolactonase: C7J88_04325.
3) 6-Phospho-D-gluconate <=> D-Ribulose 5-phosphate. 6-Phospho-D-gluconate + NADP+ <=> D-Ribulose 5-phosphate + CO2 + NADPH + H+ (R01528, EC 1.1.1.44). Catalysed by 6-phosphogluconate dehydrogenase: C7J88_02455. Alternatively: 6-Phospho-D-gluconate + NAD+ <=> D-Ribulose 5-phosphate + CO2 + NADH + H+ (R10221, EC 1.1.1.343). Catalysed by 6-phosphogluconate dehydrogenase: C7J88_02455.
4) D-Ribulose 5-phosphate <=> D-Xylulose 5-phosphate (R01529, EC 5.1.3.1). Catalysed by ribulose-phosphate 3-epimerase: C7J88_00935.
5) From the product of step 3: D-Ribulose 5-phosphate <=> D-Ribose 5-phosphate. D-Ribose 5-phosphate <=> D-Ribulose 5-phosphate (R01056, EC 5.3.1.6). Catalysed by ribose 5-phosphate isomerase A: C7J88_05845.
6) D-Ribose 5-phosphate + D-Xylulose 5-phosphate <=> Sedoheptulose 7-phosphate + D-Glyceraldehyde 3-phosphate. Sedoheptulose 7-phosphate + D-Glyceraldehyde 3-phosphate <=> D-Ribose 5-phosphate + D-Xylulose 5-phosphate (R01641, EC 2.2.1.1). Catalysed by transketolase: tkt (C7J88_03095).
7) Sedoheptulose 7-phosphate + D-Glyceraldehyde 3-phosphate <=> D-Erythrose 4-phosphate + D-Fructose 6-phosphate (R08575, EC 2.2.1.2). Catalysed by transaldolase: C7J88_03550.
8) D-Erythrose 4-phosphate + D-Xylulose 5-phosphate <=> D-Fructose 6-phosphate + D-Glyceraldehyde 3-phosphate. D-Fructose 6-phosphate + D-Glyceraldehyde 3-phosphate <=> D-Erythrose 4-phosphate + D-Xylulose 5-phosphate (R01067, EC 2.2.1.1). Catalysed by transketolase: tkt.
9) D-Fructose 6-phosphate <=> alpha-D-Glucose 6-phosphate. alpha-D-Glucose 6-phosphate <=> D-Fructose 6-phosphate (R13199, EC 5.3.1.9). Catalysed by glucose-6-phosphate isomerase: C7J88_10090.
10) alpha-D-Glucose 6-phosphate <=> beta-D-Glucose 6-phosphate (R02739, EC 5.3.1.9). Catalysed by glucose-6-phosphate isomerase: C7J88_10090.

Valine/isoleucine biosynthesis, pyruvate => valine / 2-oxobutanoate => isoleucine (module M00019, complete in this genome):
1) Pyruvate <=> (S)-2-Acetolactate. (S)-2-Acetolactate + CO2 <=> 2 Pyruvate (R00226, EC 2.2.1.6). Catalysed by acetolactate synthase I/II/III large subunit: ilvB (C7J88_04530); acetolactate synthase I/III small subunit: ilvN (C7J88_04535).
2) (S)-2-Acetolactate <=> 3-Hydroxy-3-methyl-2-oxobutanoic acid (R05071, EC 1.1.1.86). Catalysed by ketol-acid reductoisomerase: C7J88_04540.
3) 3-Hydroxy-3-methyl-2-oxobutanoic acid => (R)-2,3-Dihydroxy-3-methylbutanoate. (R)-2,3-Dihydroxy-3-methylbutanoate + NADP+ <=> 3-Hydroxy-3-methyl-2-oxobutanoic acid + NADPH + H+ (R04440, EC 1.1.1.86). Catalysed by ketol-acid reductoisomerase: C7J88_04540.
- Alternative to steps 2-3: (S)-2-Acetolactate => (R)-2,3-Dihydroxy-3-methylbutanoate. (R)-2,3-Dihydroxy-3-methylbutanoate + NADP+ <=> (S)-2-Acetolactate + NADPH + H+ (R04439, EC 1.1.1.86). Catalysed by ketol-acid reductoisomerase: C7J88_04540.
4) (R)-2,3-Dihydroxy-3-methylbutanoate <=> 3-Methyl-2-oxobutanoic acid. (R)-2,3-Dihydroxy-3-methylbutanoate <=> 3-Methyl-2-oxobutanoic acid + H2O (R04441, EC 4.2.1.9). Catalysed by dihydroxy-acid dehydratase: ilvD (C7J88_04525).
5) 3-Methyl-2-oxobutanoic acid <=> L-Valine. L-Valine + 2-Oxoglutarate <=> 3-Methyl-2-oxobutanoic acid + L-Glutamate (R01214, EC 2.6.1.42). Catalysed by branched-chain amino acid aminotransferase: C7J88_08215.
6) New starting compound: 2-Oxobutanoate <=> (S)-2-Aceto-2-hydroxybutanoate. Pyruvate + 2-Oxobutanoate <=> (S)-2-Aceto-2-hydroxybutanoate + CO2 (R08648, EC 2.2.1.6). Catalysed by acetolactate synthase I/II/III large subunit: ilvB; acetolactate synthase I/III small subunit: ilvN.
7) (S)-2-Aceto-2-hydroxybutanoate <=> (R)-3-Hydroxy-3-methyl-2-oxopentanoate (R05069, EC 1.1.1.86). Catalysed by ketol-acid reductoisomerase: C7J88_04540.
8) (R)-3-Hydroxy-3-methyl-2-oxopentanoate => (R)-2,3-Dihydroxy-3-methylpentanoate. (R)-2,3-Dihydroxy-3-methylpentanoate + NADP+ <=> (R)-3-Hydroxy-3-methyl-2-oxopentanoate + NADPH + H+ (R05068, EC 1.1.1.86). Catalysed by ketol-acid reductoisomerase: C7J88_04540.
9) (R)-2,3-Dihydroxy-3-methylpentanoate <=> (S)-3-Methyl-2-oxopentanoic acid. (R)-2,3-Dihydroxy-3-methylpentanoate <=> (S)-3-Methyl-2-oxopentanoic acid + H2O (R05070, EC 4.2.1.9). Catalysed by dihydroxy-acid dehydratase: ilvD.
10) (S)-3-Methyl-2-oxopentanoic acid <=> L-Isoleucine. L-Isoleucine + 2-Oxoglutarate <=> (S)-3-Methyl-2-oxopentanoic acid + L-Glutamate (R02199, EC 2.6.1.42). Catalysed by branched-chain amino acid aminotransferase: C7J88_08215.

De novo purine biosynthesis, PRPP + glutamine => IMP (module M00048, complete in this genome):
1) 5-Phospho-alpha-D-ribose 1-diphosphate + L-Glutamine <=> 5-Phosphoribosylamine. 5-Phosphoribosylamine + Diphosphate + L-Glutamate <=> L-Glutamine + 5-Phospho-alpha-D-ribose 1-diphosphate + H2O (R01072, EC 2.4.2.14). Catalysed by amidophosphoribosyltransferase: C7J88_00230.
2) 5-Phosphoribosylamine <=> 5'-Phosphoribosylglycinamide. ATP + 5-Phosphoribosylamine + Glycine <=> ADP + Orthophosphate + 5'-Phosphoribosylglycinamide (R04144, EC 6.3.4.13). Catalysed by phosphoribosylamine---glycine ligase: C7J88_00250.
3) 5'-Phosphoribosylglycinamide <=> 5'-Phosphoribosyl-N-formylglycinamide. 10-Formyltetrahydrofolate + 5'-Phosphoribosylglycinamide <=> Tetrahydrofolate + 5'-Phosphoribosyl-N-formylglycinamide (R04325, EC 2.1.2.2). Catalysed by phosphoribosylglycinamide formyltransferase 1: purN (C7J88_00240).
4) 5'-Phosphoribosyl-N-formylglycinamide <=> 2-(Formamido)-N1-(5'-phosphoribosyl)acetamidine. ATP + 5'-Phosphoribosyl-N-formylglycinamide + L-Glutamine + H2O <=> ADP + Orthophosphate + 2-(Formamido)-N1-(5'-phosphoribosyl)acetamidine + L-Glutamate (R04463, EC 6.3.5.3). Catalysed by phosphoribosylformylglycinamidine synthase subunit PurS: C7J88_00215; phosphoribosylformylglycinamidine synthase subunit PurQ / glutaminase: C7J88_00220; phosphoribosylformylglycinamidine synthase subunit PurL: purL (C7J88_00225).
5) 2-(Formamido)-N1-(5'-phosphoribosyl)acetamidine <=> Aminoimidazole ribotide. ATP + 2-(Formamido)-N1-(5'-phosphoribosyl)acetamidine <=> ADP + Orthophosphate + Aminoimidazole ribotide (R04208, EC 6.3.3.1). Catalysed by phosphoribosylformylglycinamidine cyclo-ligase: C7J88_00235.
6) Aminoimidazole ribotide <=> 5-Carboxyamino-1-(5-phospho-D-ribosyl)imidazole. ATP + Aminoimidazole ribotide + HCO3- <=> ADP + Orthophosphate + 5-Carboxyamino-1-(5-phospho-D-ribosyl)imidazole (R07404, EC 6.3.4.18). Catalysed by 5-(carboxyamino)imidazole ribonucleotide synthase: C7J88_00205.
7) 5-Carboxyamino-1-(5-phospho-D-ribosyl)imidazole <=> 1-(5-Phospho-D-ribosyl)-5-amino-4-imidazolecarboxylate (R07405, EC 5.4.99.18). Catalysed by 5-(carboxyamino)imidazole ribonucleotide mutase: purE (C7J88_00200).
8) 1-(5-Phospho-D-ribosyl)-5-amino-4-imidazolecarboxylate <=> 1-(5'-Phosphoribosyl)-5-amino-4-(N-succinocarboxamide)-imidazole. ATP + 1-(5-Phospho-D-ribosyl)-5-amino-4-imidazolecarboxylate + L-Aspartate <=> ADP + Orthophosphate + 1-(5'-Phosphoribosyl)-5-amino-4-(N-succinocarboxamide)-imidazole (R04591, EC 6.3.2.6). Catalysed by phosphoribosylaminoimidazole-succinocarboxamide synthase: C7J88_00210.
9) 1-(5'-Phosphoribosyl)-5-amino-4-(N-succinocarboxamide)-imidazole <=> 1-(5'-Phosphoribosyl)-5-amino-4-imidazolecarboxamide. 1-(5'-Phosphoribosyl)-5-amino-4-(N-succinocarboxamide)-imidazole <=> Fumarate + 1-(5'-Phosphoribosyl)-5-amino-4-imidazolecarboxamide (R04559, EC 4.3.2.2). Catalysed by adenylosuccinate lyase: C7J88_04265.
10) 1-(5'-Phosphoribosyl)-5-amino-4-imidazolecarboxamide <=> 1-(5'-Phosphoribosyl)-5-formamido-4-imidazolecarboxamide. 10-Formyltetrahydrofolate + 1-(5'-Phosphoribosyl)-5-amino-4-imidazolecarboxamide <=> Tetrahydrofolate + 1-(5'-Phosphoribosyl)-5-formamido-4-imidazolecarboxamide (R04560, EC 2.1.2.3). Catalysed by phosphoribosylaminoimidazolecarboxamide formyltransferase / IMP cyclohydrolase: purH (C7J88_00245).
11) 1-(5'-Phosphoribosyl)-5-formamido-4-imidazolecarboxamide <=> IMP. IMP + H2O <=> 1-(5'-Phosphoribosyl)-5-formamido-4-imidazolecarboxamide (R01127, EC 3.5.4.10). Catalysed by phosphoribosylaminoimidazolecarboxamide formyltransferase / IMP cyclohydrolase: purH.

Glycolysis (Embden-Meyerhof pathway), glucose => pyruvate (module M00001, complete in this genome):
1) alpha-D-Glucose <=> alpha-D-Glucose 6-phosphate. ATP + alpha-D-Glucose <=> ADP + alpha-D-Glucose 6-phosphate (R01786, EC 2.7.1.2). Catalysed by glucokinase: C7J88_02270.
2) alpha-D-Glucose 6-phosphate <=> D-Fructose 6-phosphate. Reaction R13199 (C7J88_10090), as in step 9 of module M00004.
3) D-Fructose 6-phosphate <=> D-Fructose 1,6-bisphosphate. ATP + D-Fructose 6-phosphate <=> ADP + D-Fructose 1,6-bisphosphate (R00756, EC 2.7.1.11). Catalysed by 6-phosphofructokinase 1: pfkA (C7J88_01520).
4) D-Fructose 1,6-bisphosphate <=> Glycerone phosphate + D-Glyceraldehyde 3-phosphate (R01068, EC 4.1.2.13). Catalysed by fructose-bisphosphate aldolase, class II: fba (C7J88_04890).
5) Glycerone phosphate <=> D-Glyceraldehyde 3-phosphate. D-Glyceraldehyde 3-phosphate <=> Glycerone phosphate (R01015, EC 5.3.1.1). Catalysed by triosephosphate isomerase (TIM): C7J88_09350.
6) D-Glyceraldehyde 3-phosphate <=> 3-Phospho-D-glyceroyl phosphate. D-Glyceraldehyde 3-phosphate + Orthophosphate + NAD+ <=> 3-Phospho-D-glyceroyl phosphate + NADH + H+ (R01061, EC 1.2.1.12, 1.2.1.59). Catalysed by glyceraldehyde 3-phosphate dehydrogenase (phosphorylating): gap (C7J88_09340); glyceraldehyde-3-phosphate dehydrogenase (NAD(P)+) (phosphorylating): C7J88_01570. Alternatively: D-Glyceraldehyde 3-phosphate + Orthophosphate + NADP+ <=> 3-Phospho-D-glyceroyl phosphate + NADPH + H+ (R01063, EC 1.2.1.59). Catalysed by glyceraldehyde-3-phosphate dehydrogenase (NAD(P)+) (phosphorylating): C7J88_01570.
7) 3-Phospho-D-glyceroyl phosphate <=> 3-Phospho-D-glycerate. ATP + 3-Phospho-D-glycerate <=> ADP + 3-Phospho-D-glyceroyl phosphate (R01512, EC 2.7.2.3). Catalysed by phosphoglycerate kinase: pgk (C7J88_09345).
8) 3-Phospho-D-glycerate <=> 2-Phospho-D-glycerate. 2-Phospho-D-glycerate <=> 3-Phospho-D-glycerate (R01518, EC 5.4.2.12). Catalysed by 2,3-bisphosphoglycerate-independent phosphoglycerate mutase: C7J88_09355.
9) 2-Phospho-D-glycerate <=> Phosphoenolpyruvate. 2-Phospho-D-glycerate <=> Phosphoenolpyruvate + H2O (R00658, EC 4.2.1.11). Catalysed by enolase 1/2/3: C7J88_09360.
10) Phosphoenolpyruvate <=> Pyruvate. ATP + Pyruvate <=> ADP + Phosphoenolpyruvate (R00200, EC 2.7.1.40). Catalysed by pyruvate kinase: pyk (C7J88_01525).

Methionine biosynthesis, aspartate => homoserine => methionine (module M00017, complete in this genome):
1) L-Aspartate <=> 4-Phospho-L-aspartate. ATP + L-Aspartate <=> ADP + 4-Phospho-L-aspartate (R00480, EC 2.7.2.4). Catalysed by aspartate kinase: C7J88_03165.
2) 4-Phospho-L-aspartate <=> L-Aspartate 4-semialdehyde. L-Aspartate 4-semialdehyde + Orthophosphate + NADP+ <=> 4-Phospho-L-aspartate + NADPH + H+ (R02291, EC 1.2.1.11). Catalysed by aspartate-semialdehyde dehydrogenase: C7J88_02940.
3) L-Aspartate 4-semialdehyde <=> L-Homoserine. L-Homoserine + NAD+ <=> L-Aspartate 4-semialdehyde + NADH + H+ (R01773, EC 1.1.1.3). Catalysed by homoserine dehydrogenase: C7J88_03160. Alternatively: L-Homoserine + NADP+ <=> L-Aspartate 4-semialdehyde + NADPH + H+ (R01775, EC 1.1.1.3). Catalysed by homoserine dehydrogenase: C7J88_03160.
4) L-Homoserine <=> O-Succinyl-L-homoserine. Succinyl-CoA + L-Homoserine <=> CoA + O-Succinyl-L-homoserine (R01777, EC 2.3.1.46). Catalysed by homoserine O-acetyltransferase/O-succinyltransferase: C7J88_07250.
5) O-Succinyl-L-homoserine <=> L-Cystathionine. O-Succinyl-L-homoserine + L-Cysteine <=> L-Cystathionine + Succinate (R03260, EC 2.5.1.48). Catalysed by cystathionine gamma-synthase: C7J88_07135.
6) From the product of step 3: L-Homoserine <=> O-Phospho-L-homoserine. ATP + L-Homoserine <=> ADP + O-Phospho-L-homoserine (R01771, EC 2.7.1.39). Catalysed by homoserine kinase: C7J88_03150.
7) O-Phospho-L-homoserine <=> L-Cystathionine. Reaction R13363.
8) L-Cystathionine <=> L-Homocysteine. L-Cystathionine + H2O <=> L-Homocysteine + Ammonia + Pyruvate (R01286, EC 4.4.1.13). Catalysed by cysteine-S-conjugate beta-lyase: C7J88_07140.
9) L-Homocysteine <=> L-Methionine. 5-Methyltetrahydrofolate + L-Homocysteine <=> Tetrahydrofolate + L-Methionine (R00946, EC 2.1.1.13). Catalysed by methionine synthase / methylenetetrahydrofolate reductase (NADH): C7J88_07145. Alternatively: 5-Methyltetrahydropteroyltri-L-glutamate + L-Homocysteine <=> Tetrahydropteroyltri-L-glutamate + L-Methionine (R04405, EC 2.1.1.14). Catalysed by 5-methyltetrahydropteroyltriglutamate--homocysteine methyltransferase: metE (C7J88_07150).

Riboflavin biosynthesis, plants and bacteria, GTP => riboflavin/FMN/FAD (module M00125, complete in this genome):
1) GTP <=> 2,5-Diamino-6-(5-phospho-D-ribosylamino)pyrimidin-4(3H)-one. GTP + 4 H2O <=> Formate + 2,5-Diamino-6-(5-phospho-D-ribosylamino)pyrimidin-4(3H)-one + 2 Orthophosphate (R00425, EC 3.5.4.25). Catalysed by 3,4-dihydroxy 2-butanone 4-phosphate synthase / GTP cyclohydrolase II: C7J88_03505.
2) 2,5-Diamino-6-(5-phospho-D-ribosylamino)pyrimidin-4(3H)-one <=> 5-Amino-6-(5'-phosphoribosylamino)uracil. 2,5-Diamino-6-(5-phospho-D-ribosylamino)pyrimidin-4(3H)-one + H2O <=> 5-Amino-6-(5'-phosphoribosylamino)uracil + Ammonia (R03459, EC 3.5.4.26). Catalysed by diaminohydroxyphosphoribosylaminopyrimidine deaminase / 5-amino-6-(5-phosphoribosylamino)uracil reductase: ribD (C7J88_03515).
3) 5-Amino-6-(5'-phosphoribosylamino)uracil <=> 5-Amino-6-(5'-phospho-D-ribitylamino)uracil. 5-Amino-6-(5'-phospho-D-ribitylamino)uracil + NADP+ <=> 5-Amino-6-(5'-phosphoribosylamino)uracil + NADPH + H+ (R03458, EC 1.1.1.193). Catalysed by diaminohydroxyphosphoribosylaminopyrimidine deaminase / 5-amino-6-(5-phosphoribosylamino)uracil reductase: ribD.
4) 5-Amino-6-(5'-phospho-D-ribitylamino)uracil <=> 5-Amino-6-(1-D-ribitylamino)uracil. 5-Amino-6-(5'-phospho-D-ribitylamino)uracil + H2O <=> 5-Amino-6-(1-D-ribitylamino)uracil + Orthophosphate (R07280, EC 3.1.3.104). Catalysed by 5-amino-6-(5-phospho-D-ribitylamino)uracil phosphatase: C7J88_10130.
5) New starting compound: D-Ribulose 5-phosphate <=> L-3,4-Dihydroxybutan-2-one 4-phosphate. D-Ribulose 5-phosphate <=> L-3,4-Dihydroxybutan-2-one 4-phosphate + Formate (R07281, EC 4.1.99.12). Catalysed by 3,4-dihydroxy 2-butanone 4-phosphate synthase / GTP cyclohydrolase II: C7J88_03505.
6) 5-Amino-6-(1-D-ribitylamino)uracil + L-3,4-Dihydroxybutan-2-one 4-phosphate <=> 6,7-Dimethyl-8-(D-ribityl)lumazine. 5-Amino-6-(1-D-ribitylamino)uracil + L-3,4-Dihydroxybutan-2-one 4-phosphate <=> 6,7-Dimethyl-8-(D-ribityl)lumazine + 2 H2O + Orthophosphate (R04457, EC 2.5.1.78). Catalysed by 6,7-dimethyl-8-ribityllumazine synthase: C7J88_03500.
7) 6,7-Dimethyl-8-(D-ribityl)lumazine <=> Riboflavin. 2 6,7-Dimethyl-8-(D-ribityl)lumazine <=> Riboflavin + 5-Amino-6-(1-D-ribitylamino)uracil (R00066, EC 2.5.1.9). Catalysed by riboflavin synthase: C7J88_03510.
8) Riboflavin <=> FMN. ATP + Riboflavin <=> ADP + FMN (R00549, EC 2.7.1.26). Catalysed by riboflavin kinase / FMN adenylyltransferase: C7J88_01235.
9) FMN <=> FAD. ATP + FMN <=> Diphosphate + FAD (R00161, EC 2.7.7.2). Catalysed by riboflavin kinase / FMN adenylyltransferase: C7J88_01235.

Gluconeogenesis, oxaloacetate => fructose-6P (module M00003, complete in this genome):
1) Oxaloacetate <=> Phosphoenolpyruvate. ATP + Oxaloacetate <=> ADP + Phosphoenolpyruvate + CO2 (R00341, EC 4.1.1.49). Catalysed by phosphoenolpyruvate carboxykinase (ATP): pckA (C7J88_03580).
2) Phosphoenolpyruvate <=> 2-Phospho-D-glycerate. Reaction R00658 (C7J88_09360), as in step 9 of module M00001.
3) 2-Phospho-D-glycerate <=> 3-Phospho-D-glycerate. Reaction R01518 (C7J88_09355), as in step 8 of module M00001.
4) 3-Phospho-D-glycerate <=> 3-Phospho-D-glyceroyl phosphate. Reaction R01512 (pgk), as in step 7 of module M00001.
5) 3-Phospho-D-glyceroyl phosphate <=> D-Glyceraldehyde 3-phosphate. Reaction R01061 (gap, C7J88_01570), as in step 6 of module M00001. Alternatively: Reaction R01063 (C7J88_01570), as in step 6 of module M00001.
6) D-Glyceraldehyde 3-phosphate <=> Glycerone phosphate. Reaction R01015 (C7J88_09350), as in step 5 of module M00001.
7) Glycerone phosphate + D-Glyceraldehyde 3-phosphate <=> D-Fructose 1,6-bisphosphate. Reaction R01068 (fba), as in step 4 of module M00001.
8) D-Fructose 1,6-bisphosphate <=> D-Fructose 6-phosphate. D-Fructose 1,6-bisphosphate + H2O <=> D-Fructose 6-phosphate + Orthophosphate (R00762, EC 3.1.3.11). Catalysed by fructose-1,6-bisphosphatase III: C7J88_06315.

Menaquinone biosynthesis, chorismate (+ polyprenyl-PP) => menaquinol (module M00116, complete in this genome):
1) Chorismate <=> Isochorismate (R01717, EC 5.4.4.2). Catalysed by menaquinone-specific isochorismate synthase: C7J88_00100.
